Metabolite Repair in an organism or community that the file does not name
Subsystem of W290_S156.asm1 (Gibbons-Lab/2023_cdiff_venturelli), a genome-scale metabolic model of an organism or community that the file does not name. It holds 6 reactions and 1 gene.
The model file names no subsystems; reactions are grouped by the subsystem or pathway that their identifiers have in BiGG, VMH, KEGG or MetaCyc, so a group may be only a fragment of its pathway.

1. NADH hydratase (NADHHR)
   H2O + NADH -> (R)-NADHX  (cytosol)
   Genes: none (spontaneous)

2. NADHX epimerase (NADHXE)
   Adenosine 5'-(3-{5-[(2S)-5-carbamoyl-2-hydroxy-3,4-dihydropyridin-1-yl]-5-deoxy-?-D-ribofuranosyl} dihydrogen diphosphate) <-> (R)-NADHX  (cytosol)
   Genes: W290_S156_k141_99_79

3. NADHX dehydratase (NADHXD)
   ADP + Adenosine 5'-(3-{5-[(2S)-5-carbamoyl-2-hydroxy-3,4-dihydropyridin-1-yl]-5-deoxy-?-D-ribofuranosyl} dihydrogen diphosphate) -> AMP + H+ + NADH + Phosphate  (cytosol)
   Genes: W290_S156_k141_99_79

4. NADPH hydratase (NADPHHR)
   H2O + NADPH -> (R)-NADPHX  (cytosol)
   Genes: none (spontaneous)

5. NADPHX epimerase (NADPHXE)
   (R)-NADPHX <-> (S)-NADPHX  (cytosol)
   Genes: W290_S156_k141_99_79

6. NADPHX dehydratase (NADPHXD)
   ADP + (S)-NADPHX -> AMP + H+ + NADPH + Phosphate  (cytosol)
   Genes: W290_S156_k141_99_79